Aminoacyl-tRNA biosynthesis in Kluyveromyces marxianus
Subsystem of The Consensus Genome-Scale Metabolic Model of Kluyveromyces marxianus (LabFisUFV/KmarxianusEthanol), a genome-scale metabolic model of Kluyveromyces marxianus. It holds 17 reactions and 26 genes.

- ATP + L-cysteine + tRNA(Cys), cytoplasmic => AMP + Cys-tRNA(Cys) + diphosphate in the cytoplasm. L-Cysteine:tRNA(Cys) ligase (AMP-forming) (EC 6.1.1.16), encoded by KLMA_10137.
- ATP + L-cysteine + tRNA(Cys), mitochondrial => AMP + Cys-tRNA(Cys) + diphosphate in the mitochondrion. L-Cysteine:tRNA(Cys) ligase (AMP-forming) (EC 6.1.1.16), encoded by KLMA_10137.
- ATP + L-histidine + tRNA(His), cytoplasmic => AMP + diphosphate + His-tRNA(His) in the cytoplasm. L-Histidine:tRNA(His) ligase (AMP-forming) (EC 6.1.1.21), encoded by HARS.
- ATP + L-histidine + tRNA(His), mitochondrial => AMP + diphosphate + His-tRNA(His) in the mitochondrion. L-Histidine:tRNA(His) ligase (AMP-forming) (EC 6.1.1.21), encoded by HARS.
- ATP + L-tyrosine + tRNA(Tyr), cytoplasmic => AMP + diphosphate + Tyr-tRNA(Tyr) in the cytoplasm. L-Tyrosine:tRNA(Tyr) ligase (AMP-forming) (EC 6.1.1.1), encoded by MSY1 or TYS1.
- ATP + L-alanine + tRNA(Ala), cytoplasmic => Ala-tRNA(Ala) + AMP + diphosphate + H+ in the cytoplasm. L-Alanine:tRNA(Ala) ligase (AMP-forming) (EC 6.1.1.7), encoded by ALA1.
- ATP + L-asparagine + tRNA(Asn), cytoplasmic => AMP + Asn-tRNA(Asn) + diphosphate in the cytoplasm. L-Asparagine:tRNA(Asn) ligase (AMP-forming) (EC 6.1.1.22), encoded by DED81 or SLM5.
- ATP + L-glutamine + tRNA(Gln), cytoplasmic => AMP + diphosphate + Gln-tRNA(Gln) + H+ in the cytoplasm. L-Glutamine:tRNA(Gln) ligase (AMP-forming) (EC 6.1.1.18), encoded by GLN4.
- ATP + L-glycine + tRNA(Gly), cytoplasmic => AMP + diphosphate + Gly-tRNA(Gly) + H+ in the cytoplasm. glycine:tRNA(Gly) ligase (AMP-forming) (EC 6.1.1.14), encoded by GRS1.
- ATP + L-lysine + tRNA(Lys), cytoplasmic => AMP + diphosphate + Lys-tRNA(Lys) in the cytoplasm. L-Lysine:tRNALys ligase (AMP-forming) (EC 6.1.1.6), encoded by KRS1 or MSK1.
- ATP + L-methionine + tRNA(Met), cytoplasmic => AMP + diphosphate + Met-tRNA(Met) in the cytoplasm. L-Methionine:tRNAMet ligase (AMP-forming) (EC 6.1.1.10), encoded by MES1 or MSM1.
- ATP + L-phenylalanine + tRNA(Phe), cytoplasmic => AMP + diphosphate + Phe-tRNA(Phe) in the cytoplasm. L-Phenylalanine:tRNA(Ala) ligase (AMP-forming) (EC 6.1.1.20), encoded by FRS1 or FRS2 or pheS.
- ATP + L-proline + tRNA(Pro), cytoplasmic => AMP + diphosphate + H+ + Pro-tRNA(Pro) in the cytoplasm. L-proline:tRNA(Pro) ligase (AMP-forming) (EC 6.1.1.15), encoded by AIM10 or KLMA_10435.
- ATP + L-serine + tRNA(Ser), cytoplasmic => AMP + diphosphate + H+ + Ser-tRNA(Ser) in the cytoplasm. L-Serine:tRNA(Ser) ligase (AMP-forming) (EC 6.1.1.11), encoded by DIA4 or SES1.
- ATP + L-threonine + tRNA(Thr), cytoplasmic => AMP + diphosphate + Thr-tRNA(Thr) in the cytoplasm. L-Threonine:tRNA(Thr) ligase (AMP-forming) (EC 6.1.1.3), encoded by MST1 or THS1.
- ATP + H2O + L-glutamine + L-glutamyl-tRNA(Gln) => ADP + Gln-tRNA(Gln) + 2 H+ + L-glutamate + phosphate in the cytoplasm. Glu-tRNA(Gln):L-glutamine amido-ligase(ADP-forming) (EC 6.3.5.7), encoded by HER2 or PET112.
- ATP + L-aspartate + tRNA(Asp), cytoplasmic => AMP + Asp-tRNA(Asp) + diphosphate in the cytoplasm. L-Aspartate:tRNA(Asp) ligase (AMP-forming) (EC 6.1.1.12, 6.1.1.23), encoded by DPS1 or MSD1.